Nucleotides and nucleic acids in an organism or community that the file does not name
Subsystem of SRR9274794.asm1 (Gibbons-Lab/2021_microbiome_course_data), a genome-scale metabolic model of an organism or community that the file does not name. It holds 8 reactions and 3 genes.
The model file names no subsystems; reactions are grouped by the subsystem or pathway that their identifiers have in BiGG, VMH, KEGG or MetaCyc, so a group may be only a fragment of its pathway.

- GTP + NAD+ → GDP + H+ + NADP+ in the cytosol. NAD kinase  GTP (EC 2.7.1.23), encoded by k141_47_38. MetaNetX MNXR101883.
- DATP + NAD+ → DADP + H+ + NADP+ in the cytosol. NAD kinase  dATP (EC 2.7.1.23), encoded by k141_47_38. MetaNetX MNXR101884.
- DGTP + NAD+ → DGDP + H+ + NADP+ in the cytosol. NAD kinase  dGTP (EC 2.7.1.23), encoded by k141_47_38. MetaNetX MNXR101885.
- DCTP + NAD+ → DCDP + H+ + NADP+ in the cytosol. NAD kinase  dCTP (EC 2.7.1.23), encoded by k141_47_38. MetaNetX MNXR101886.
- DTTP + NAD+ → DTDP + H+ + NADP+ in the cytosol. NAD kinase  dTTP (EC 2.7.1.23), encoded by k141_47_38. MetaNetX MNXR101887.
- ATP + N2-Formyl-N1-(5-phospho-D-ribosyl)glycinamide + L-Glutamine + H2O → ADP + 2-(Formamido)-N1-(5-phospho-D-ribosyl)acetamidine + L-Glutamate + 2 H+ + Phosphate in the cytosol. Phosphoribosylformylglycinamidine synthase (EC 6.3.5.3), encoded by k141_76_59. Rhea 17129, 17130; MetaNetX MNXR138721.
- ATP + 2-(Formamido)-N1-(5-phospho-D-ribosyl)acetamidine → ADP + 5-amino-1-(5-phospho-D-ribosyl)imidazole + H+ + Phosphate in the cytosol. Phosphoribosylaminoimidazole synthetase (EC 6.3.3.1), encoded by k141_76_75. Rhea 23032, 23033; MetaNetX MNXR138720.
- 2 H2O + O2 + Urate → Allantoin + CO2 + Hydrogen peroxide in the cytosol. Uricase (EC 1.7.3.3), no gene assigned. Rhea 30651, 30652; MetaNetX MNXR105159.

Genes: k141_47_38, k141_76_75, k141_76_59